One subsystem of 1218173.9 (emmamglass/ProbioticsAndWomensHealth), a genome-scale metabolic model of Alkalihalobacillus alcalophilus ATCC 27647 = CGMCC 1.3604: 5 reactions and 7 genes.
The model file names no subsystems; reactions are grouped by the subsystem or pathway that their identifiers have in BiGG, VMH, KEGG or MetaCyc, so a group may be only a fragment of its pathway.
Gene identifiers with a prefix, such as now:GBF35_11770, appear to be sequence matches in KEGG and can belong to other species.

1. (R)-Prunasin beta-D-glucohydrolase, EC 3.2.1.118
   H2O + (R)-Prunasin <=> Mandelonitrile + ALPHA-D-GLUCOSE  (cytosol)
   Genes: now:GBF35_11770 or pib:BBD41_12565 or lpk:LACPI_0678 or mfol:DXT68_14260

2. amygdalin beta-glucosidase, EC 3.2.1.117
   (R)-Prunasin + ALPHA-D-GLUCOSE <=> (R)-Amygdalin + H2O  (cytosol)
   Genes: now:GBF35_11770 or pib:BBD41_12565 or lpk:LACPI_0678 or mfol:DXT68_14260

3. (5-Glutamyl)-peptide:amino-acid 5-glutamyltransferase, EC 2.3.2.2
   L-3-Cyanoalanine + L-Glutamate <=> gamma-Glutamyl-beta-cyanoalanine + H2O  (cytosol)
   Genes: aqt:FN924_09445 or bpf:BpOF4_10555

4. alpha-Aminopropiononitrile aminohydrolase, EC 3.5.5.1
   alpha-Aminopropiononitrile + 2 H2O + H+ <=> NH3 + D-Alanine  (cytosol)
   Genes: gth:Geoth_2087

5. gamma-Amino-gamma-cyanobutanoate aminohydrolase, EC 3.5.5.1
   4-Amino-4-cyanobutanoic acid + 2 H2O <=> NH3 + D-Glutamate  (cytosol)
   Genes: gth:Geoth_2087

Genes: now:GBF35_11770, pib:BBD41_12565, lpk:LACPI_0678, mfol:DXT68_14260, aqt:FN924_09445, bpf:BpOF4_10555, gth:Geoth_2087

Subsystem: Cyanoamino acid metabolism